One carbon pool by folate in Streptococcus sp. FDAARGOS_522
Subsystem of 2420310.3 (emmamglass/PATHGENN), a genome-scale metabolic model of Streptococcus sp. FDAARGOS_522. It holds 13 reactions and 12 genes.
The model file names no subsystems; reactions are grouped by the subsystem or pathway that their identifiers have in BiGG, VMH, KEGG or MetaCyc, so a group may be only a fragment of its pathway.
The model names genes by KEGG entries, such as sag:SAG0403. These are probably homologs, not this organism's own genes.

1. 5-Formyltetrahydrofolate Cyclo-Ligase (rxn32228_c), EC 6.3.3.2
   5-Formyltetrahydrofolate + ATP → 5-10-Methenyltetrahydrofolate + ADP + Phosphate  (cytosol)
   Genes: sag:SAG0403 or lcn:C270_04450 or rum:CK1_06990

2. Methenyltetrahydrofolate Cyclohydrolase (rxn35246_c), EC 3.5.4.9
   H+ + 10-Formyltetrahydrofolate ⇌ H2O + 5-10-Methenyltetrahydrofolate  (cytosol)
   Genes: sag:SAG0494

3. Methylenetetrahydrofolate Dehydrogenase (Nadp+) (rxn32777_c), EC 1.5.1.5
   NADPH + 5-10-Methenyltetrahydrofolate ⇌ NADP + 5-10-Methylenetetrahydrofolate  (cytosol)
   Genes: sag:SAG0494

4. N2-Formyl-N1-(5-phospho-D-ribosyl)glycinamide formyltransferase (rxn35343_c), EC 2.1.2.2
   2 H+ + Tetrahydrofolate + N-Formyl-GAR ⇌ H2O + 5-10-Methenyltetrahydrofolate + GAR  (cytosol)
   Genes: san:gbs0027

5. RXN-6321 (rxn24149_c), EC 2.1.2.10
   H+ + 5-Formyltetrahydrofolate → H2O + 5-10-Methenyltetrahydrofolate  (cytosol)
   Genes: led:BBK82_43710

6. Formate--Tetrahydrofolate Ligase (rxn31923_c), EC 6.3.4.3
   Formate + Tetrahydrofolate + ATP ⇌ 10-Formyltetrahydrofolate + ADP + Phosphate  (cytosol)
   Genes: sagm:BSA_11280 or sag:SAG1055

7. 10-Formyltetrahydrofolate:L-methionyl-tRNA N-formyltransferase (rxn30128_c), EC 2.1.2.9
   L-Methionyl-tRNA + 10-Formyltetrahydrofolate ⇌ N-Formylmethionyl-tRNA + H+ + Tetrahydrofolate  (cytosol)
   Genes: sag:SAG0316 or eat:EAT1b_2867 or ean:Eab7_1776

8. 5,6,7,8-Tetrahydrofolate:Nadp+ Oxidoreductase (rxn12649_c), EC 1.5.1.3
   Folate + 2 NADPH + 2 H+ ⇌ 2 NADP + Tetrahydrofolate  (cytosol)
   Genes: sag:SAG1314

9. 5,6,7,8-tetrahydrofolate:NADP+ oxidoreductase (rxn30104_c), EC 1.5.1.3
   NADP + Tetrahydrofolate ⇌ NADPH + H+ + Dihydrofolate  (cytosol)
   Genes: sag:SAG1314

10. Dihydrofolate:NAD+ oxidoreductase (rxn01601_c), EC 1.5.1.3
   Dihydrofolate + NAD ⇌ NADH + H+ + Folate  (cytosol)
   Genes: sag:SAG1314

11. 5,6,7,8-Tetrahydrofolate:NAD+ oxidoreductase (rxn14120_c), EC 1.5.1.3
   2 NAD + Tetrahydrofolate ⇌ 2 NADH + 2 H+ + Folate  (cytosol)
   Genes: sag:SAG1314

12. Dihydrofolate:NADP+ oxidoreductase (rxn01602_c), EC 1.5.1.3
   NADP + Dihydrofolate ⇌ NADPH + H+ + Folate  (cytosol)
   Genes: sag:SAG1314

13. 5,6,7,8-Tetrahydrofolate:NAD+ oxidoreductase (rxn32434_c), EC 1.5.1.3
   NADH + H+ + Dihydrofolate ⇌ NAD + Tetrahydrofolate  (cytosol)
   Genes: sag:SAG1314